One subsystem of KBase model GCF_000093165.1, a genome-scale metabolic model of Blattabacterium sp. (Periplaneta americana) str. BPLAN: 12 reactions and 3 genes.
The model file names no subsystems; reactions are grouped by the subsystem or pathway that their identifiers have in BiGG, VMH, KEGG or MetaCyc, so a group may be only a fragment of its pathway.

1. 2-methylpropanoyl-CoA:enzyme N6-(dihydrolipoyl)lysine S-(2-methylpropanoyl)transferase, EC 2.3.1.168
   Dihydrolipoamide + Isobutyryl-CoA ⇌ CoA + S-(2-Methylpropionyl)-dihydrolipoamide  (cytosol)
   Genes: BPLAN_RS00030

2. rxn07431, EC 1.2.4.4
   Lipoamide + 2-Methyl-1-hydroxypropyl-TPP ⇌ TPP + S-(2-Methylpropionyl)-dihydrolipoamide  (cytosol)
   Genes: BPLAN_RS00935

3. rxn07434, EC 1.2.4.4
   TPP + H+ + 3MOP → CO2 + 2-Methyl-1-hydroxybutyl-TPP  (cytosol)
   Genes: BPLAN_RS00935

4. rxn07435, EC 1.2.4.4
   Lipoamide + 2-Methyl-1-hydroxybutyl-TPP ⇌ TPP + S-(2-Methylbutanoyl)-dihydrolipoamide-E  (cytosol)
   Genes: BPLAN_RS00935

5. rxn07433, EC 1.2.4.4
   Lipoamide + 3-Methyl-1-hydroxybutyl-TPP ⇌ TPP + S-(3-Methylbutanoyl)-dihydrolipoamide-E  (cytosol)
   Genes: BPLAN_RS00935

6. rxn07430, EC 1.2.4.4
   TPP + H+ + 3-Methyl-2-oxobutanoate → CO2 + 2-Methyl-1-hydroxypropyl-TPP  (cytosol)
   Genes: BPLAN_RS00935

7. rxn07432, EC 1.2.4.4
   TPP + H+ + 4MOP → CO2 + 3-Methyl-1-hydroxybutyl-TPP  (cytosol)
   Genes: BPLAN_RS00935

8. 3-methylbutanoyl-CoA:enzyme N6-(dihydrolipoyl)lysine S-(3-methylbutanoyl)transferase, EC 2.3.1.168
   Dihydrolipoamide + Isovaleryl-CoA ⇌ CoA + S-(3-Methylbutanoyl)-dihydrolipoamide-E  (cytosol)
   Genes: BPLAN_RS00030

9. (S)-2-methylbutanoyl-CoA:enzyme N6-(dihydrolipoyl)lysine S-(2-methylbutanoyl)transferase, EC 2.3.1.168
   Dihydrolipoamide + 2-Methylbutyryl-CoA ⇌ CoA + S-(2-Methylbutanoyl)-dihydrolipoamide-E  (cytosol)
   Genes: BPLAN_RS00030

10. L-Isoleucine:2-oxoglutarate aminotransferase, EC 2.6.1.42
   2-Oxoglutarate + L-Isoleucine ⇌ L-Glutamate + 3MOP  (cytosol)
   Genes: BPLAN_RS00930

11. L-Valine:2-oxoglutarate aminotransferase, EC 2.6.1.42, 2.6.1.6
   2-Oxoglutarate + L-Valine ⇌ L-Glutamate + 3-Methyl-2-oxobutanoate  (cytosol)
   Genes: BPLAN_RS00930

12. L-Leucine:2-oxoglutarate aminotransferase, EC 2.6.1.42, 2.6.1.6, 2.6.1.67
   2-Oxoglutarate + L-Leucine ⇌ L-Glutamate + 4MOP  (cytosol)
   Genes: BPLAN_RS00930

Genes: BPLAN_RS00935, BPLAN_RS00030, BPLAN_RS00930

Subsystem: Valine, leucine and isoleucine degradation